AGORA2 Escherichia coli H494: Aminosugar metabolism
Organism: Escherichia coli H494
16 reactions and 29 genes.

1. N-Acetylneuraminate lyase (ACNML), EC 4.1.3.3
   N-acetylneuraminate => N-acetyl-D-mannosamine + Pyruvate  (cytosol)
   Genes: (WP_000224714.1 or ESQG_RS08495) or (WP_000224714.1 or ESQG_RS08495)
   Rhea 23299; KEGG R01811; MetaNetX MNXR95296

2. N-Acetyl-D-Mannosamine Kinase (AMANK), EC 2.7.1.60
   N-acetyl-D-mannosamine + ATP => N-acetyl-D-mannosamine 6-phosphate(2-) + ADP + H+  (cytosol)
   Genes: ESQG_RS08510 or WP_000209003.1
   Rhea 25256; KEGG R02705; MetaNetX MNXR95805

3. N-acetylmannosamine 6-phosphate epimerase (AMANAPEr), EC 5.1.3.9
   N-acetyl-D-mannosamine 6-phosphate(2-) <=> N-acetyl-D-glucosamine 6-phosphate(2-)  (cytosol)
   Genes: ESQG_RS08505
   MetaNetX MNXR81674

4. Phosphoacetylglucosamine Mutase (ACGAMPM), EC 5.4.2.3
   N-acetyl-D-glucosamine 6-phosphate(2-) <=> N-Acetyl-D-glucosamine 1-phosphate  (cytosol)
   Genes: WP_000816471.1 or ESQG_RS17015 or WP_000090592.1
   MetaNetX MNXR95250

5. UDP-N-Acetylglucosamine Diphosphorylase (UAGDP), EC 2.7.7.23
   N-Acetyl-D-glucosamine 1-phosphate + H+ + UTP => Diphosphate + UDP-N-acetyl-alpha-D-glucosamine(2-)  (cytosol)
   Genes: 656405.3.4211_5_4.peg
   MetaNetX MNXR105033

6. UDP-N-acetylglucosamine 2-epimerase (UAG2E), EC 5.1.3.14
   UDP-N-acetyl-alpha-D-glucosamine(2-) <=> UDP-N-acetyl-D-mannosamine  (cytosol)
   Genes: ESQG_RS01295
   MetaNetX MNXR55976

7. UDP-N-acetyl-D-mannosamine oxidoreductase (UACMAMO), EC 1.1.1.336
   H2O + 2 NAD+ + UDP-N-acetyl-D-mannosamine => 3 H+ + 2 NADH + UDP-N-acetyl-D-mannosaminouronate  (cytosol)
   Genes: ESQG_RS01290 or WP_000006625.1
   MetaNetX MNXR55975

8. UDP-N-acetyl-D-glucosamine 2-epimerase (Hydrolysis) (UAG2EMA), EC 3.2.1.183, 5.1.3.14, 5.1.3.7
   H2O + UDP-N-acetyl-alpha-D-glucosamine(2-) <=> N-acetyl-D-mannosamine + H+ + UDP  (cytosol)
   Genes: ESQG_RS01295
   KEGG R00414; MetaNetX MNXR105025

9. UDP-N-Acetylglucosamine 4-Epimerase (UAG4E), EC 5.1.3.7
   UDP-N-acetyl-alpha-D-glucosamine(2-) <=> UDP-N-acetyl-D-galactosamine(2-)  (cytosol)
   Genes: ESQG_RS11400 or (ESQG_RS21050 or ESQG_RS09740 or WP_001265443.1 or ESQG_RS11400)
   MetaNetX MNXR55978

10. UDP-N-acetylglucosamine acyltransferase (UAGAAT), EC 2.3.1.129
   (R)-3-Hydroxytetradecanoyl-[acyl-carrier protein] + UDP-N-acetyl-alpha-D-glucosamine(2-) <=> acyl carrier protein + UDP-3-O-(3-hydroxytetradecanoyl)-N-acetylglucosamine  (cytosol)
   Genes: WP_000565966.1 or ESQG_RS17985
   MetaNetX MNXR38095

11. UDP-N-acetylglucosamine 1-carboxyvinyltransferase (EC 2.5.1.7) (UAGCVT_r)
   Phosphoenolpyruvate + UDP-N-acetyl-alpha-D-glucosamine(2-) <=> phosphate + UDP-N-acetyl-3-O-(1-carboxyvinyl)-D-glucosamine  (cytosol)
   Genes: ESQG_RS08645 or WP_000357259.1
   MetaNetX MNXR55980

12. N-Acetylglucosamine-6-Phosphate Deacetylase (AGDC), EC 3.5.1.25
   N-acetyl-D-glucosamine 6-phosphate(2-) + H2O => Acetate + D-Glucosamine 6-phosphate  (cytosol)
   Genes: WP_000271153.1 or WP_001326138.1 or ESQG_RS06640
   Rhea 22939; KEGG R02059; MetaNetX MNXR95528

13. Glucosamine-6-Phosphate Deaminase (G6PDA), EC 3.5.99.6
   D-Glucosamine 6-phosphate + H2O => D-Fructose 6-phosphate + Ammonium  (cytosol)
   Genes: WP_000766897.1 or ESQG_RS06635 or WP_001237072.1
   Rhea 12175; KEGG R00765; MetaNetX MNXR99905

14. Glutamine-Fructose-6-Phosphate Transaminase (GF6PTA), EC 2.6.1.16
   D-Fructose 6-phosphate + L-glutamine => D-Glucosamine 6-phosphate + L-glutamate  (cytosol)
   Genes: 656405.3.4212.peg
   MetaNetX MNXR100107

15. UDPglucosamine 4-epimerase (G4E)
   UDP-glucosamine <=> UDP-galactosamine  (cytosol)
   Genes: ESQG_RS21050 or ESQG_RS09740 or ESQG_RS11400 or WP_001265443.1

16. Hexokinase (D-Glucosamine:ATP) (HEX10), EC 2.7.1.1, 2.7.1.8
   ATP + D-Glucosamine => ADP + D-Glucosamine 6-phosphate + H+  (cytosol)
   Genes: ESQG_RS21705 or WP_001208138.1
   Rhea 10951; KEGG R01961; MetaNetX MNXR100613

Genes: WP_000816471.1, ESQG_RS17015, WP_000090592.1, WP_000224714.1, ESQG_RS08495, WP_000271153.1, WP_001326138.1, ESQG_RS06640, ESQG_RS08505, ESQG_RS08510, WP_000209003.1, ESQG_RS21050, ESQG_RS09740, ESQG_RS11400, WP_001265443.1, WP_000766897.1, ESQG_RS06635, WP_001237072.1, 656405.3.4212.peg, ESQG_RS21705, WP_001208138.1, ESQG_RS01290, WP_000006625.1, ESQG_RS01295, WP_000565966.1, ESQG_RS17985, ESQG_RS08645, WP_000357259.1, 656405.3.4211_5_4.peg